A KEGG organism pathway
Organism: Mitsuaria sp. 7 (Prokaryotes > Bacteria > Betaproteobacteria > Roseateles) (part 1 of 7)
Genes are placed on KEGG's reference pathway by orthology. The organism may not use every step.

Reaction sequence 1
1. Acetyl-[acyl-carrier protein] + Malonyl-[acyl-carrier protein] <=> Acetoacetyl-[acp]. Acetyl-[acyl-carrier protein] + Malonyl-[acyl-carrier protein] <=> Acetoacetyl-[acp] + CO2 + Acyl-carrier protein (R04355, EC 2.3.1.179, 2.3.1.41). Catalysed by 3-oxoacyl-[acyl-carrier-protein] synthase I: ABE85_06625, ABE85_19095, ABE85_20940; 3-oxoacyl-[acyl-carrier-protein] synthase II: ABE85_17470, ABE85_20925.
2. Acetoacetyl-[acp] <=> (3R)-3-Hydroxybutanoyl-[acyl-carrier protein]. (3R)-3-Hydroxybutanoyl-[acyl-carrier protein] + NADP+ <=> Acetoacetyl-[acp] + NADPH + H+ (R04533, EC 1.1.1.100). Catalysed by 3-oxoacyl-[acyl-carrier protein] reductase: ABE85_01765, ABE85_03050, ABE85_07700, ABE85_07935, fabG (ABE85_17480), fabG (ABE85_20930), ABE85_24210.
3. (3R)-3-Hydroxybutanoyl-[acyl-carrier protein] <=> But-2-enoyl-[acyl-carrier protein]. (3R)-3-Hydroxybutanoyl-[acyl-carrier protein] <=> But-2-enoyl-[acyl-carrier protein] + H2O (R04428, EC 4.2.1.59). Catalysed by 3-hydroxyacyl-[acyl-carrier-protein] dehydratase: ABE85_13775.
4. But-2-enoyl-[acyl-carrier protein] <=> Butyryl-[acp]. Butyryl-[acp] + NAD+ <=> But-2-enoyl-[acyl-carrier protein] + NADH + H+ (R04429, EC 1.3.1.9). Catalysed by enoyl-[acyl-carrier protein] reductase I: ABE85_12225, ABE85_22515. Alternatively: Butyryl-[acp] + NADP+ <=> But-2-enoyl-[acyl-carrier protein] + NADPH + H+ (R04430, EC 1.3.1.10). Catalysed by enoyl-[acyl-carrier protein] reductase I: ABE85_12225, ABE85_22515.
5. Butyryl-[acp] + Malonyl-[acyl-carrier protein] <=> 3-Oxohexanoyl-[acp]. Butyryl-[acp] + Malonyl-[acyl-carrier protein] <=> 3-Oxohexanoyl-[acp] + CO2 + Acyl-carrier protein (R04952, EC 2.3.1.179, 2.3.1.41). Catalysed by 3-oxoacyl-[acyl-carrier-protein] synthase I: ABE85_06625, ABE85_19095, ABE85_20940; 3-oxoacyl-[acyl-carrier-protein] synthase II: ABE85_17470, ABE85_20925.
6. 3-Oxohexanoyl-[acp] <=> (3R)-3-Hydroxyhexanoyl-[acyl-carrier protein]. (3R)-3-Hydroxyhexanoyl-[acyl-carrier protein] + NADP+ <=> 3-Oxohexanoyl-[acp] + NADPH + H+ (R04953, EC 1.1.1.100). Catalysed by 3-oxoacyl-[acyl-carrier protein] reductase: ABE85_01765, ABE85_03050, ABE85_07700, ABE85_07935, fabG, ABE85_24210.
7. (3R)-3-Hydroxyhexanoyl-[acyl-carrier protein] <=> trans-Hex-2-enoyl-[acp]. (3R)-3-Hydroxyhexanoyl-[acyl-carrier protein] <=> trans-Hex-2-enoyl-[acp] + H2O (R04954, EC 4.2.1.59). Catalysed by 3-hydroxyacyl-[acyl-carrier-protein] dehydratase: ABE85_13775.
8. trans-Hex-2-enoyl-[acp] <=> Hexanoyl-[acp]. Hexanoyl-[acp] + NAD+ <=> trans-Hex-2-enoyl-[acp] + NADH + H+ (R04955, EC 1.3.1.9). Catalysed by enoyl-[acyl-carrier protein] reductase I: ABE85_12225, ABE85_22515. Alternatively: Hexanoyl-[acp] + NADP+ <=> trans-Hex-2-enoyl-[acp] + NADPH + H+ (R04956, EC 1.3.1.10). Catalysed by enoyl-[acyl-carrier protein] reductase I: ABE85_12225, ABE85_22515.
9. Hexanoyl-[acp] + Malonyl-[acyl-carrier protein] <=> 3-Oxooctanoyl-[acp]. Hexanoyl-[acp] + Malonyl-[acyl-carrier protein] <=> 3-Oxooctanoyl-[acp] + CO2 + Acyl-carrier protein (R04957, EC 2.3.1.179, 2.3.1.41). Catalysed by 3-oxoacyl-[acyl-carrier-protein] synthase I: ABE85_06625, ABE85_19095, ABE85_20940; 3-oxoacyl-[acyl-carrier-protein] synthase II: ABE85_17470, ABE85_20925.
10. 3-Oxooctanoyl-[acp] <=> (3R)-3-Hydroxyoctanoyl-[acyl-carrier protein]. (3R)-3-Hydroxyoctanoyl-[acyl-carrier protein] + NADP+ <=> 3-Oxooctanoyl-[acp] + NADPH + H+ (R04536, EC 1.1.1.100). Catalysed by 3-oxoacyl-[acyl-carrier protein] reductase: ABE85_01765, ABE85_03050, ABE85_07700, ABE85_07935, fabG, ABE85_24210.
11. (3R)-3-Hydroxyoctanoyl-[acyl-carrier protein] <=> trans-Oct-2-enoyl-[acp]. (3R)-3-Hydroxyoctanoyl-[acyl-carrier protein] <=> trans-Oct-2-enoyl-[acp] + H2O (R04537, EC 4.2.1.59). Catalysed by 3-hydroxyacyl-[acyl-carrier-protein] dehydratase: ABE85_13775.
12. trans-Oct-2-enoyl-[acp] <=> Octanoyl-[acp]. Octanoyl-[acp] + NAD+ <=> trans-Oct-2-enoyl-[acp] + NADH + H+ (R04958, EC 1.3.1.9). Catalysed by enoyl-[acyl-carrier protein] reductase I: ABE85_12225, ABE85_22515. Alternatively: Octanoyl-[acp] + NADP+ <=> trans-Oct-2-enoyl-[acp] + NADPH + H+ (R04959, EC 1.3.1.10). Catalysed by enoyl-[acyl-carrier protein] reductase I: ABE85_12225, ABE85_22515.
13. Octanoyl-[acp] + Malonyl-[acyl-carrier protein] <=> 3-Oxodecanoyl-[acp]. Octanoyl-[acp] + Malonyl-[acyl-carrier protein] <=> 3-Oxodecanoyl-[acp] + CO2 + Acyl-carrier protein (R04960, EC 2.3.1.179, 2.3.1.41). Catalysed by 3-oxoacyl-[acyl-carrier-protein] synthase I: ABE85_06625, ABE85_19095, ABE85_20940; 3-oxoacyl-[acyl-carrier-protein] synthase II: ABE85_17470, ABE85_20925.
14. 3-Oxodecanoyl-[acp] <=> (3R)-3-Hydroxydecanoyl-[acyl-carrier protein]. (3R)-3-Hydroxydecanoyl-[acyl-carrier protein] + NADP+ <=> 3-Oxodecanoyl-[acp] + NADPH (R04534, EC 1.1.1.100). Catalysed by 3-oxoacyl-[acyl-carrier protein] reductase: ABE85_01765, ABE85_03050, ABE85_07700, ABE85_07935, fabG, ABE85_24210.
15. (3R)-3-Hydroxydecanoyl-[acyl-carrier protein] <=> trans-Dec-2-enoyl-[acp]. (3R)-3-Hydroxydecanoyl-[acyl-carrier protein] <=> trans-Dec-2-enoyl-[acp] + H2O (R04535, EC 4.2.1.59). Catalysed by 3-hydroxyacyl-[acyl-carrier-protein] dehydratase: ABE85_13775.
16. trans-Dec-2-enoyl-[acp] <=> Decanoyl-[acp]. Decanoyl-[acp] + NAD+ <=> trans-Dec-2-enoyl-[acp] + NADH + H+ (R04961, EC 1.3.1.9). Catalysed by enoyl-[acyl-carrier protein] reductase I: ABE85_12225, ABE85_22515. Alternatively: Decanoyl-[acp] + NADP+ <=> trans-Dec-2-enoyl-[acp] + NADPH + H+ (R04962, EC 1.3.1.10). Catalysed by enoyl-[acyl-carrier protein] reductase I: ABE85_12225, ABE85_22515.
17. Decanoyl-[acp] + Malonyl-[acyl-carrier protein] <=> 3-Oxododecanoyl-[acp]. Decanoyl-[acp] + Malonyl-[acyl-carrier protein] <=> 3-Oxododecanoyl-[acp] + CO2 + Acyl-carrier protein (R04963, EC 2.3.1.179, 2.3.1.41). Catalysed by 3-oxoacyl-[acyl-carrier-protein] synthase I: ABE85_06625, ABE85_19095, ABE85_20940; 3-oxoacyl-[acyl-carrier-protein] synthase II: ABE85_17470, ABE85_20925.
18. 3-Oxododecanoyl-[acp] <=> (3R)-3-Hydroxydodecanoyl-[acyl-carrier protein]. (3R)-3-Hydroxydodecanoyl-[acyl-carrier protein] + NADP+ <=> 3-Oxododecanoyl-[acp] + NADPH + H+ (R04964, EC 1.1.1.100). Catalysed by 3-oxoacyl-[acyl-carrier protein] reductase: ABE85_01765, ABE85_03050, ABE85_07700, ABE85_07935, fabG, ABE85_24210.
19. (3R)-3-Hydroxydodecanoyl-[acyl-carrier protein] <=> trans-Dodec-2-enoyl-[acp]. (3R)-3-Hydroxydodecanoyl-[acyl-carrier protein] <=> trans-Dodec-2-enoyl-[acp] + H2O (R04965, EC 4.2.1.59). Catalysed by 3-hydroxyacyl-[acyl-carrier-protein] dehydratase: ABE85_13775.
20. trans-Dodec-2-enoyl-[acp] <=> Dodecanoyl-[acyl-carrier protein]. Dodecanoyl-[acyl-carrier protein] + NAD+ <=> trans-Dodec-2-enoyl-[acp] + NADH + H+ (R04724, EC 1.3.1.9). Catalysed by enoyl-[acyl-carrier protein] reductase I: ABE85_12225, ABE85_22515. Alternatively: Dodecanoyl-[acyl-carrier protein] + NADP+ <=> trans-Dodec-2-enoyl-[acp] + NADPH + H+ (R04725, EC 1.3.1.10). Catalysed by enoyl-[acyl-carrier protein] reductase I: ABE85_12225, ABE85_22515.
21. Dodecanoyl-[acyl-carrier protein] + Malonyl-[acyl-carrier protein] <=> 3-Oxotetradecanoyl-[acp]. Dodecanoyl-[acyl-carrier protein] + Malonyl-[acyl-carrier protein] <=> 3-Oxotetradecanoyl-[acp] + CO2 + Acyl-carrier protein (R04726, EC 2.3.1.179, 2.3.1.41). Catalysed by 3-oxoacyl-[acyl-carrier-protein] synthase I: ABE85_06625, ABE85_19095, ABE85_20940; 3-oxoacyl-[acyl-carrier-protein] synthase II: ABE85_17470, ABE85_20925.
22. 3-Oxotetradecanoyl-[acp] <=> (3R)-3-Hydroxytetradecanoyl-[acyl-carrier protein]. (3R)-3-Hydroxytetradecanoyl-[acyl-carrier protein] + NADP+ <=> 3-Oxotetradecanoyl-[acp] + NADPH + H+ (R04566, EC 1.1.1.100). Catalysed by 3-oxoacyl-[acyl-carrier protein] reductase: ABE85_01765, ABE85_03050, ABE85_07700, ABE85_07935, fabG, ABE85_24210.
23. (3R)-3-Hydroxytetradecanoyl-[acyl-carrier protein] <=> trans-Tetradec-2-enoyl-[acp]. (3R)-3-Hydroxytetradecanoyl-[acyl-carrier protein] <=> trans-Tetradec-2-enoyl-[acp] + H2O (R04568, EC 4.2.1.59). Catalysed by 3-hydroxyacyl-[acyl-carrier-protein] dehydratase: ABE85_13775.
24. trans-Tetradec-2-enoyl-[acp] <=> Tetradecanoyl-[acp]. Tetradecanoyl-[acp] + NAD+ <=> trans-Tetradec-2-enoyl-[acp] + NADH + H+ (R04966, EC 1.3.1.9). Catalysed by enoyl-[acyl-carrier protein] reductase I: ABE85_12225, ABE85_22515. Alternatively: Tetradecanoyl-[acp] + NADP+ <=> trans-Tetradec-2-enoyl-[acp] + NADPH + H+ (R04967, EC 1.3.1.10). Catalysed by enoyl-[acyl-carrier protein] reductase I: ABE85_12225, ABE85_22515.
25. Tetradecanoyl-[acp] + Malonyl-[acyl-carrier protein] <=> 3-Oxohexadecanoyl-[acp]. Tetradecanoyl-[acp] + Malonyl-[acyl-carrier protein] <=> 3-Oxohexadecanoyl-[acp] + CO2 + Acyl-carrier protein (R04968, EC 2.3.1.179, 2.3.1.41). Catalysed by 3-oxoacyl-[acyl-carrier-protein] synthase I: ABE85_06625, ABE85_19095, ABE85_20940; 3-oxoacyl-[acyl-carrier-protein] synthase II: ABE85_17470, ABE85_20925.
26. 3-Oxohexadecanoyl-[acp] <=> (3R)-3-Hydroxypalmitoyl-[acyl-carrier protein]. (3R)-3-Hydroxypalmitoyl-[acyl-carrier protein] + NADP+ <=> 3-Oxohexadecanoyl-[acp] + NADPH + H+ (R04543, EC 1.1.1.100). Catalysed by 3-oxoacyl-[acyl-carrier protein] reductase: ABE85_01765, ABE85_03050, ABE85_07700, ABE85_07935, fabG, ABE85_24210.
27. (3R)-3-Hydroxypalmitoyl-[acyl-carrier protein] <=> trans-Hexadec-2-enoyl-[acp]. (3R)-3-Hydroxypalmitoyl-[acyl-carrier protein] <=> trans-Hexadec-2-enoyl-[acp] + H2O (R04544, EC 4.2.1.59). Catalysed by 3-hydroxyacyl-[acyl-carrier-protein] dehydratase: ABE85_13775.
28. trans-Hexadec-2-enoyl-[acp] <=> Hexadecanoyl-[acp]. Hexadecanoyl-[acp] + NAD+ <=> trans-Hexadec-2-enoyl-[acp] + NADH + H+ (R04969, EC 1.3.1.9). Catalysed by enoyl-[acyl-carrier protein] reductase I: ABE85_12225, ABE85_22515. Alternatively: Hexadecanoyl-[acp] + NADP+ <=> trans-Hexadec-2-enoyl-[acp] + NADPH + H+ (R04970, EC 1.3.1.10). Catalysed by enoyl-[acyl-carrier protein] reductase I: ABE85_12225, ABE85_22515.

Reaction sequence 2
1. Palmitoyl-CoA <=> trans-Hexadec-2-enoyl-CoA. Palmitoyl-CoA + FAD <=> trans-Hexadec-2-enoyl-CoA + FADH2 (R01279, EC 1.3.8.7, 1.3.99.-). Catalysed by acyl-CoA dehydrogenase: ABE85_23290; acyl-CoA dehydrogenase: ABE85_11645.
2. trans-Hexadec-2-enoyl-CoA <=> (S)-3-Hydroxyhexadecanoyl-CoA. (S)-3-Hydroxyhexadecanoyl-CoA <=> trans-Hexadec-2-enoyl-CoA + H2O (R04738, EC 4.2.1.17). Catalysed by enoyl-CoA hydratase: ABE85_17750.
3. (S)-3-Hydroxyhexadecanoyl-CoA <=> 3-Oxopalmitoyl-CoA. (S)-3-Hydroxyhexadecanoyl-CoA + NAD+ <=> 3-Oxopalmitoyl-CoA + NADH + H+ (R04737, EC 1.1.1.35). Catalysed by 3-hydroxyacyl-CoA dehydrogenase: ABE85_14645, ABE85_16800.
4. 3-Oxopalmitoyl-CoA <=> Tetradecanoyl-CoA + Acetyl-CoA. Tetradecanoyl-CoA + Acetyl-CoA <=> CoA + 3-Oxopalmitoyl-CoA (R03991, EC 2.3.1.16). Catalysed by acetyl-CoA acyltransferase: ABE85_14640, ABE85_16795.
5. Tetradecanoyl-CoA <=> trans-Tetradec-2-enoyl-CoA. Tetradecanoyl-CoA + FAD <=> trans-Tetradec-2-enoyl-CoA + FADH2 (R03990, EC 1.3.8.7, 1.3.99.-). Catalysed by acyl-CoA dehydrogenase: ABE85_23290; acyl-CoA dehydrogenase: ABE85_11645.
6. trans-Tetradec-2-enoyl-CoA <=> (S)-3-Hydroxytetradecanoyl-CoA. (S)-3-Hydroxytetradecanoyl-CoA <=> trans-Tetradec-2-enoyl-CoA + H2O (R04740, EC 4.2.1.17). Catalysed by enoyl-CoA hydratase: ABE85_17750.
7. (S)-3-Hydroxytetradecanoyl-CoA <=> 3-Oxotetradecanoyl-CoA. (S)-3-Hydroxytetradecanoyl-CoA + NAD+ <=> 3-Oxotetradecanoyl-CoA + NADH (R04739, EC 1.1.1.35). Catalysed by 3-hydroxyacyl-CoA dehydrogenase: ABE85_14645, ABE85_16800.
8. 3-Oxotetradecanoyl-CoA <=> Lauroyl-CoA + Acetyl-CoA. Lauroyl-CoA + Acetyl-CoA <=> CoA + 3-Oxotetradecanoyl-CoA (R03858, EC 2.3.1.16). Catalysed by acetyl-CoA acyltransferase: ABE85_14640, ABE85_16795.
9. Lauroyl-CoA <=> 2-trans-Dodecenoyl-CoA. Lauroyl-CoA + FAD <=> 2-trans-Dodecenoyl-CoA + FADH2 (R03857, EC 1.3.8.7, 1.3.99.-). Catalysed by acyl-CoA dehydrogenase: ABE85_23290; acyl-CoA dehydrogenase: ABE85_11645.
10. 2-trans-Dodecenoyl-CoA <=> (S)-3-Hydroxydodecanoyl-CoA. (S)-3-Hydroxydodecanoyl-CoA <=> 2-trans-Dodecenoyl-CoA + H2O (R04170, EC 4.2.1.17). Catalysed by enoyl-CoA hydratase: ABE85_17750.
11. (S)-3-Hydroxydodecanoyl-CoA <=> 3-Oxododecanoyl-CoA. (S)-3-Hydroxydodecanoyl-CoA + NAD+ <=> 3-Oxododecanoyl-CoA + NADH + H+ (R04741, EC 1.1.1.35). Catalysed by 3-hydroxyacyl-CoA dehydrogenase: ABE85_14645, ABE85_16800.
12. 3-Oxododecanoyl-CoA <=> Decanoyl-CoA + Acetyl-CoA. Decanoyl-CoA + Acetyl-CoA <=> CoA + 3-Oxododecanoyl-CoA (R04742, EC 2.3.1.16). Catalysed by acetyl-CoA acyltransferase: ABE85_14640, ABE85_16795.
13. Decanoyl-CoA <=> trans-Dec-2-enoyl-CoA. Decanoyl-CoA + FAD <=> trans-Dec-2-enoyl-CoA + FADH2 (R04754, EC 1.3.8.7, 1.3.99.-). Catalysed by acyl-CoA dehydrogenase: ABE85_23290; acyl-CoA dehydrogenase: ABE85_11645.
14. trans-Dec-2-enoyl-CoA <=> (S)-Hydroxydecanoyl-CoA. (S)-Hydroxydecanoyl-CoA <=> trans-Dec-2-enoyl-CoA + H2O (R04744, EC 4.2.1.17). Catalysed by enoyl-CoA hydratase: ABE85_17750.
15. (S)-Hydroxydecanoyl-CoA <=> 3-Oxodecanoyl-CoA. (S)-Hydroxydecanoyl-CoA + NAD+ <=> 3-Oxodecanoyl-CoA + NADH + H+ (R04743, EC 1.1.1.35). Catalysed by 3-hydroxyacyl-CoA dehydrogenase: ABE85_14645, ABE85_16800.
16. 3-Oxodecanoyl-CoA <=> Octanoyl-CoA + Acetyl-CoA. Octanoyl-CoA + Acetyl-CoA <=> CoA + 3-Oxodecanoyl-CoA (R03778, EC 2.3.1.16). Catalysed by acetyl-CoA acyltransferase: ABE85_14640, ABE85_16795.
17. Octanoyl-CoA <=> trans-Oct-2-enoyl-CoA. Octanoyl-CoA + FAD <=> trans-Oct-2-enoyl-CoA + FADH2 (R03777, EC 1.3.8.7, 1.3.99.-). Catalysed by acyl-CoA dehydrogenase: ABE85_23290; acyl-CoA dehydrogenase: ABE85_11645.
18. trans-Oct-2-enoyl-CoA <=> (S)-3-Hydroxyoctanoyl-CoA. (S)-3-Hydroxyoctanoyl-CoA <=> trans-Oct-2-enoyl-CoA + H2O (R04746, EC 4.2.1.17). Catalysed by enoyl-CoA hydratase: ABE85_17750.
19. (S)-3-Hydroxyoctanoyl-CoA <=> 3-Oxooctanoyl-CoA. (S)-3-Hydroxyoctanoyl-CoA + NAD+ <=> 3-Oxooctanoyl-CoA + NADH + H+ (R04745, EC 1.1.1.35). Catalysed by 3-hydroxyacyl-CoA dehydrogenase: ABE85_14645, ABE85_16800.
20. 3-Oxooctanoyl-CoA <=> Hexanoyl-CoA + Acetyl-CoA. Hexanoyl-CoA + Acetyl-CoA <=> CoA + 3-Oxooctanoyl-CoA (R04747, EC 2.3.1.16). Catalysed by acetyl-CoA acyltransferase: ABE85_14640, ABE85_16795.
21. Hexanoyl-CoA <=> trans-Hex-2-enoyl-CoA. Hexanoyl-CoA + FAD <=> trans-Hex-2-enoyl-CoA + FADH2 (R04751, EC 1.3.8.1, 1.3.8.7, 1.3.99.-). Catalysed by butyryl-CoA dehydrogenase: ABE85_18470; acyl-CoA dehydrogenase: ABE85_23290; acyl-CoA dehydrogenase: ABE85_11645.
22. trans-Hex-2-enoyl-CoA <=> (S)-Hydroxyhexanoyl-CoA. (S)-Hydroxyhexanoyl-CoA <=> trans-Hex-2-enoyl-CoA + H2O (R04749, EC 4.2.1.17). Catalysed by enoyl-CoA hydratase: ABE85_17750.
23. (S)-Hydroxyhexanoyl-CoA <=> 3-Oxohexanoyl-CoA. (S)-Hydroxyhexanoyl-CoA + NAD+ <=> 3-Oxohexanoyl-CoA + NADH + H+ (R04748, EC 1.1.1.35). Catalysed by 3-hydroxyacyl-CoA dehydrogenase: ABE85_14645, ABE85_16800.
24. 3-Oxohexanoyl-CoA <=> Butanoyl-CoA + Acetyl-CoA. Acetyl-CoA + Butanoyl-CoA <=> CoA + 3-Oxohexanoyl-CoA (R01177, EC 2.3.1.16, 2.3.1.9). Catalysed by acetyl-CoA C-acetyltransferase: ABE85_00175, ABE85_14640, ABE85_18485; acetyl-CoA acyltransferase: ABE85_14640, ABE85_16795.
25. Butanoyl-CoA <=> Crotonoyl-CoA. Butanoyl-CoA + FAD <=> FADH2 + Crotonoyl-CoA (R01175, EC 1.3.8.1, 1.3.8.7, 1.3.99.-). Catalysed by butyryl-CoA dehydrogenase: ABE85_18470; acyl-CoA dehydrogenase: ABE85_23290; acyl-CoA dehydrogenase: ABE85_11645.
26. Crotonoyl-CoA <=> (S)-3-Hydroxybutanoyl-CoA. (S)-3-Hydroxybutanoyl-CoA <=> Crotonoyl-CoA + H2O (R03026, EC 4.2.1.150, 4.2.1.17). Catalysed by enoyl-CoA hydratase: ABE85_17750; short-chain-enoyl-CoA hydratase: ABE85_01465.
27. (S)-3-Hydroxybutanoyl-CoA <=> Acetoacetyl-CoA. (S)-3-Hydroxybutanoyl-CoA + NAD+ <=> Acetoacetyl-CoA + NADH + H+ (R01975, EC 1.1.1.35). Catalysed by 3-hydroxyacyl-CoA dehydrogenase: ABE85_14645, ABE85_16800.
28. Acetoacetyl-CoA <=> Acetyl-CoA. 2 Acetyl-CoA <=> CoA + Acetoacetyl-CoA (R00238, EC 2.3.1.16, 2.3.1.9). Catalysed by acetyl-CoA C-acetyltransferase: ABE85_00175, ABE85_14640, ABE85_18485; acetyl-CoA acyltransferase: ABE85_14640, ABE85_16795.

Reaction sequence 3 (genes listed for only part of it)
1. GTP <=> Formamidopyrimidine nucleoside triphosphate. GTP + H2O <=> Formamidopyrimidine nucleoside triphosphate (R00428, EC 3.5.4.16). Catalysed by GTP cyclohydrolase IA: ABE85_24835.
2. Formamidopyrimidine nucleoside triphosphate <=> 2,5-Diaminopyrimidine nucleoside triphosphate. Formamidopyrimidine nucleoside triphosphate + H2O <=> 2,5-Diaminopyrimidine nucleoside triphosphate + Formate (R05046, EC 3.5.4.16). Catalysed by GTP cyclohydrolase IA: ABE85_24835.
3. 2,5-Diaminopyrimidine nucleoside triphosphate <=> 2,5-Diamino-6-(5'-triphosphoryl-3',4'-trihydroxy-2'-oxopentyl)-amino-4-oxopyrimidine (R05048, EC 3.5.4.16). Catalysed by GTP cyclohydrolase IA: ABE85_24835.
4. 2,5-Diamino-6-(5'-triphosphoryl-3',4'-trihydroxy-2'-oxopentyl)-amino-4-oxopyrimidine <=> 7,8-Dihydroneopterin 3'-triphosphate. 7,8-Dihydroneopterin 3'-triphosphate + H2O <=> 2,5-Diamino-6-(5'-triphosphoryl-3',4'-trihydroxy-2'-oxopentyl)-amino-4-oxopyrimidine (R04639, EC 3.5.4.16). Catalysed by GTP cyclohydrolase IA: ABE85_24835.
5. 7,8-Dihydroneopterin 3'-triphosphate <=> Dihydroneopterin phosphate. 7,8-Dihydroneopterin 3'-triphosphate + H2O <=> Dihydroneopterin phosphate + Diphosphate (R04638, EC 3.6.1.67). Catalysed by dihydroneopterin triphosphate diphosphatase: ABE85_16100.
6. Dihydroneopterin phosphate <=> 7,8-Dihydroneopterin. Reaction R04621. No gene is listed for this step.
Alternative to steps 5-6: 7,8-Dihydroneopterin 3'-triphosphate <=> 7,8-Dihydroneopterin. 7,8-Dihydroneopterin 3'-triphosphate + 3 H2O <=> 7,8-Dihydroneopterin + 3 Orthophosphate (R04620, EC 3.1.3.1). Catalysed by alkaline phosphatase D: ABE85_01865, ABE85_10755, ABE85_19850, ABE85_20725, ABE85_24985.
7. 7,8-Dihydroneopterin <=> 6-(Hydroxymethyl)-7,8-dihydropterin. 7,8-Dihydroneopterin <=> Glycolaldehyde + 6-(Hydroxymethyl)-7,8-dihydropterin (R03504, EC 4.1.2.25). Catalysed by 7,8-dihydroneopterin aldolase/epimerase/oxygenase: ABE85_18095.
8. 6-(Hydroxymethyl)-7,8-dihydropterin <=> 6-Hydroxymethyl-7,8-dihydropterin diphosphate. ATP + 6-(Hydroxymethyl)-7,8-dihydropterin <=> AMP + 6-Hydroxymethyl-7,8-dihydropterin diphosphate (R03503, EC 2.7.6.3). Catalysed by 2-amino-4-hydroxy-6-hydroxymethyldihydropteridine diphosphokinase: ABE85_02865.
9. From the product of step 7: 6-(Hydroxymethyl)-7,8-dihydropterin <=> Dihydropteroate. 6-(Hydroxymethyl)-7,8-dihydropterin + 4-Aminobenzoate <=> Dihydropteroate + H2O (R03066, EC 2.5.1.15). Catalysed by dihydropteroate synthase: ABE85_04365.
10. From the product of step 8: 6-Hydroxymethyl-7,8-dihydropterin diphosphate <=> Dihydropteroate. 6-Hydroxymethyl-7,8-dihydropterin diphosphate + 4-Aminobenzoate <=> Diphosphate + Dihydropteroate (R03067, EC 2.5.1.15). Catalysed by dihydropteroate synthase: ABE85_04365.
11. Dihydropteroate <=> Dihydrofolate. ATP + Dihydropteroate + L-Glutamate <=> ADP + Orthophosphate + Dihydrofolate (R02237, EC 6.3.2.12, 6.3.2.17). Catalysed by dihydrofolate synthase / folylpolyglutamate synthase: ABE85_05610.
12. Dihydrofolate <=> Tetrahydrofolate. Tetrahydrofolate + NAD+ <=> Dihydrofolate + NADH + H+ (R00936, EC 1.5.1.3). Catalysed by dihydrofolate reductase: ABE85_06195. Alternatively: Tetrahydrofolate + NADP+ <=> Dihydrofolate + NADPH + H+ (R00939, EC 1.5.1.3). Catalysed by dihydrofolate reductase: ABE85_06195.

Reaction sequence 4
1. Acetyl-CoA + Oxaloacetate <=> Citrate. Citrate + CoA <=> Acetyl-CoA + H2O + Oxaloacetate (R00351, EC 2.3.3.1, 2.3.3.5). Catalysed by citrate synthase: gltA (ABE85_10600), ABE85_14265; 2-methylcitrate synthase: ABE85_19445.
2. Citrate <=> Isocitrate. Citrate <=> cis-Aconitate + H2O (R01325, EC 4.2.1.3). Catalysed by aconitate hydratase 2 / 2-methylisocitrate dehydratase: ABE85_10660; aconitate hydratase A / 2-methylisocitrate dehydratase: acnA (ABE85_12685). Then: Isocitrate <=> cis-Aconitate + H2O (R01900, EC 4.2.1.3). Catalysed by aconitate hydratase 2 / 2-methylisocitrate dehydratase: ABE85_10660; aconitate hydratase A / 2-methylisocitrate dehydratase: acnA. Alternatively: Citrate <=> Isocitrate (R01324, EC 4.2.1.3). Catalysed by aconitate hydratase 2 / 2-methylisocitrate dehydratase: ABE85_10660; aconitate hydratase A / 2-methylisocitrate dehydratase: acnA.
3. Isocitrate <=> 2-Oxoglutarate. Isocitrate + NADP+ <=> Oxalosuccinate + NADPH + H+ (R01899, EC 1.1.1.42). Catalysed by isocitrate dehydrogenase: ABE85_01315. Then: Oxalosuccinate <=> 2-Oxoglutarate + CO2 (R00268, EC 1.1.1.42). Catalysed by isocitrate dehydrogenase: ABE85_01315. Alternatively: Isocitrate + NADP+ <=> 2-Oxoglutarate + CO2 + NADPH + H+ (R00267, EC 1.1.1.42). Catalysed by isocitrate dehydrogenase: ABE85_01315.
4. 2-Oxoglutarate + Enzyme N6-(lipoyl)lysine => [Dihydrolipoyllysine-residue succinyltransferase] S-succinyldihydrolipoyllysine. 2-Oxoglutarate + Thiamin diphosphate <=> 3-Carboxy-1-hydroxypropyl-ThPP + CO2 (R00621, EC 1.2.4.2). Catalysed by 2-oxoglutarate dehydrogenase E1 component: sucA (ABE85_14010), ABE85_14050, ABE85_18800. Then: 3-Carboxy-1-hydroxypropyl-ThPP + Enzyme N6-(lipoyl)lysine <=> [Dihydrolipoyllysine-residue succinyltransferase] S-succinyldihydrolipoyllysine + Thiamin diphosphate (R03316, EC 1.2.4.2). Catalysed by 2-oxoglutarate dehydrogenase E1 component: sucA, ABE85_14050, ABE85_18800. Alternatively: 2-Oxoglutarate + Enzyme N6-(lipoyl)lysine <=> [Dihydrolipoyllysine-residue succinyltransferase] S-succinyldihydrolipoyllysine + CO2 (R01700, EC 1.2.4.2). Catalysed by 2-oxoglutarate dehydrogenase E1 component: sucA, ABE85_14050, ABE85_18800.
5. [Dihydrolipoyllysine-residue succinyltransferase] S-succinyldihydrolipoyllysine => Succinyl-CoA + Enzyme N6-(dihydrolipoyl)lysine. Succinyl-CoA + Enzyme N6-(dihydrolipoyl)lysine <=> CoA + [Dihydrolipoyllysine-residue succinyltransferase] S-succinyldihydrolipoyllysine (R02570, EC 2.3.1.61). Catalysed by 2-oxoglutarate dehydrogenase E2 component (dihydrolipoamide succinyltransferase): ABE85_14005.
6. Enzyme N6-(dihydrolipoyl)lysine <=> Enzyme N6-(lipoyl)lysine. Enzyme N6-(dihydrolipoyl)lysine + NAD+ <=> Enzyme N6-(lipoyl)lysine + NADH + H+ (R07618, EC 1.8.1.4). Catalysed by dihydrolipoyl dehydrogenase: ABE85_00120, ABE85_14000.
7. Succinyl-CoA <=> Succinate. ATP + Succinate + CoA <=> ADP + Orthophosphate + Succinyl-CoA (R00405, EC 6.2.1.5). Catalysed by succinyl-CoA synthetase alpha subunit: ABE85_23800; succinyl-CoA synthetase beta subunit: sucC (ABE85_23795).
8. Succinate <=> Fumarate. Quinone + Succinate <=> Hydroquinone + Fumarate (R02164, EC 1.3.5.1). Catalysed by succinate dehydrogenase flavoprotein subunit: ABE85_10615; succinate dehydrogenase iron-sulfur subunit: sdhB (ABE85_10610); succinate dehydrogenase cytochrome b subunit: ABE85_10625; succinate dehydrogenase membrane anchor subunit: ABE85_10620.
9. Fumarate <=> (S)-Malate. (S)-Malate <=> Fumarate + H2O (R01082, EC 4.2.1.2). Catalysed by fumarate hydratase, class I: ABE85_02625; fumarate hydratase, class II: aspA (ABE85_18445).
10. (S)-Malate <=> Oxaloacetate. (S)-Malate + NAD+ <=> Oxaloacetate + NADH + H+ (R00342, EC 1.1.1.37). Catalysed by malate dehydrogenase: ABE85_10635.

Reaction sequence 5
1. Pyruvate <=> (S)-2-Acetolactate. (S)-2-Acetolactate + CO2 <=> 2 Pyruvate (R00226, EC 2.2.1.6). Catalysed by acetolactate synthase I/II/III large subunit: ABE85_00890, ABE85_14200, ABE85_23140; acetolactate synthase I/III small subunit: ABE85_14195.
2. (S)-2-Acetolactate <=> 3-Hydroxy-3-methyl-2-oxobutanoic acid (R05071, EC 1.1.1.86). Catalysed by ketol-acid reductoisomerase: ABE85_14190.
3. 3-Hydroxy-3-methyl-2-oxobutanoic acid => (R)-2,3-Dihydroxy-3-methylbutanoate. (R)-2,3-Dihydroxy-3-methylbutanoate + NADP+ <=> 3-Hydroxy-3-methyl-2-oxobutanoic acid + NADPH + H+ (R04440, EC 1.1.1.86). Catalysed by ketol-acid reductoisomerase: ABE85_14190.
Alternative to steps 2-3: (S)-2-Acetolactate => (R)-2,3-Dihydroxy-3-methylbutanoate. (R)-2,3-Dihydroxy-3-methylbutanoate + NADP+ <=> (S)-2-Acetolactate + NADPH + H+ (R04439, EC 1.1.1.86). Catalysed by ketol-acid reductoisomerase: ABE85_14190.
4. (R)-2,3-Dihydroxy-3-methylbutanoate <=> 3-Methyl-2-oxobutanoic acid. (R)-2,3-Dihydroxy-3-methylbutanoate <=> 3-Methyl-2-oxobutanoic acid + H2O (R04441, EC 4.2.1.9). Catalysed by dihydroxy-acid dehydratase: ABE85_02685.
5. 3-Methyl-2-oxobutanoic acid <=> L-Valine. L-Valine + 2-Oxoglutarate <=> 3-Methyl-2-oxobutanoic acid + L-Glutamate (R01214, EC 2.6.1.42). Catalysed by branched-chain amino acid aminotransferase: ABE85_21900.
6. New starting compound: 2-Oxobutanoate <=> (S)-2-Aceto-2-hydroxybutanoate. Pyruvate + 2-Oxobutanoate <=> (S)-2-Aceto-2-hydroxybutanoate + CO2 (R08648, EC 2.2.1.6). Catalysed by acetolactate synthase I/II/III large subunit: ABE85_00890, ABE85_14200, ABE85_23140; acetolactate synthase I/III small subunit: ABE85_14195.
7. (S)-2-Aceto-2-hydroxybutanoate <=> (R)-3-Hydroxy-3-methyl-2-oxopentanoate (R05069, EC 1.1.1.86). Catalysed by ketol-acid reductoisomerase: ABE85_14190.
8. (R)-3-Hydroxy-3-methyl-2-oxopentanoate => (R)-2,3-Dihydroxy-3-methylpentanoate. (R)-2,3-Dihydroxy-3-methylpentanoate + NADP+ <=> (R)-3-Hydroxy-3-methyl-2-oxopentanoate + NADPH + H+ (R05068, EC 1.1.1.86). Catalysed by ketol-acid reductoisomerase: ABE85_14190.
9. (R)-2,3-Dihydroxy-3-methylpentanoate <=> (S)-3-Methyl-2-oxopentanoic acid. (R)-2,3-Dihydroxy-3-methylpentanoate <=> (S)-3-Methyl-2-oxopentanoic acid + H2O (R05070, EC 4.2.1.9). Catalysed by dihydroxy-acid dehydratase: ABE85_02685.
10. (S)-3-Methyl-2-oxopentanoic acid <=> L-Isoleucine. L-Isoleucine + 2-Oxoglutarate <=> (S)-3-Methyl-2-oxopentanoic acid + L-Glutamate (R02199, EC 2.6.1.42). Catalysed by branched-chain amino acid aminotransferase: ABE85_21900.

Reaction sequence 6
1. 5-Phospho-alpha-D-ribose 1-diphosphate + L-Glutamine <=> 5-Phosphoribosylamine. 5-Phosphoribosylamine + Diphosphate + L-Glutamate <=> L-Glutamine + 5-Phospho-alpha-D-ribose 1-diphosphate + H2O (R01072, EC 2.4.2.14). Catalysed by amidophosphoribosyltransferase: ABE85_05625.
2. 5-Phosphoribosylamine <=> 5'-Phosphoribosylglycinamide. ATP + 5-Phosphoribosylamine + Glycine <=> ADP + Orthophosphate + 5'-Phosphoribosylglycinamide (R04144, EC 6.3.4.13). Catalysed by phosphoribosylamine---glycine ligase: ABE85_00560.
3. 5'-Phosphoribosylglycinamide <=> 5'-Phosphoribosyl-N-formylglycinamide. 10-Formyltetrahydrofolate + 5'-Phosphoribosylglycinamide <=> Tetrahydrofolate + 5'-Phosphoribosyl-N-formylglycinamide (R04325, EC 2.1.2.2). Catalysed by phosphoribosylglycinamide formyltransferase 1: ABE85_10340.
4. 5'-Phosphoribosyl-N-formylglycinamide <=> 2-(Formamido)-N1-(5'-phosphoribosyl)acetamidine. ATP + 5'-Phosphoribosyl-N-formylglycinamide + L-Glutamine + H2O <=> ADP + Orthophosphate + 2-(Formamido)-N1-(5'-phosphoribosyl)acetamidine + L-Glutamate (R04463, EC 6.3.5.3). Catalysed by phosphoribosylformylglycinamidine synthase: ABE85_03710.
5. 2-(Formamido)-N1-(5'-phosphoribosyl)acetamidine <=> Aminoimidazole ribotide. ATP + 2-(Formamido)-N1-(5'-phosphoribosyl)acetamidine <=> ADP + Orthophosphate + Aminoimidazole ribotide (R04208, EC 6.3.3.1). Catalysed by phosphoribosylformylglycinamidine cyclo-ligase: ABE85_12930.
6. Aminoimidazole ribotide <=> 5-Carboxyamino-1-(5-phospho-D-ribosyl)imidazole. ATP + Aminoimidazole ribotide + HCO3- <=> ADP + Orthophosphate + 5-Carboxyamino-1-(5-phospho-D-ribosyl)imidazole (R07404, EC 6.3.4.18). Catalysed by 5-(carboxyamino)imidazole ribonucleotide synthase: ABE85_19825.
7. 5-Carboxyamino-1-(5-phospho-D-ribosyl)imidazole <=> 1-(5-Phospho-D-ribosyl)-5-amino-4-imidazolecarboxylate (R07405, EC 5.4.99.18). Catalysed by 5-(carboxyamino)imidazole ribonucleotide mutase: ABE85_19830.
8. 1-(5-Phospho-D-ribosyl)-5-amino-4-imidazolecarboxylate <=> 1-(5'-Phosphoribosyl)-5-amino-4-(N-succinocarboxamide)-imidazole. ATP + 1-(5-Phospho-D-ribosyl)-5-amino-4-imidazolecarboxylate + L-Aspartate <=> ADP + Orthophosphate + 1-(5'-Phosphoribosyl)-5-amino-4-(N-succinocarboxamide)-imidazole (R04591, EC 6.3.2.6). Catalysed by phosphoribosylaminoimidazole-succinocarboxamide synthase: ABE85_19950.
9. 1-(5'-Phosphoribosyl)-5-amino-4-(N-succinocarboxamide)-imidazole <=> 1-(5'-Phosphoribosyl)-5-amino-4-imidazolecarboxamide. 1-(5'-Phosphoribosyl)-5-amino-4-(N-succinocarboxamide)-imidazole <=> Fumarate + 1-(5'-Phosphoribosyl)-5-amino-4-imidazolecarboxamide (R04559, EC 4.3.2.2). Catalysed by adenylosuccinate lyase: ABE85_24565.
10. 1-(5'-Phosphoribosyl)-5-amino-4-imidazolecarboxamide <=> 1-(5'-Phosphoribosyl)-5-formamido-4-imidazolecarboxamide. 10-Formyltetrahydrofolate + 1-(5'-Phosphoribosyl)-5-amino-4-imidazolecarboxamide <=> Tetrahydrofolate + 1-(5'-Phosphoribosyl)-5-formamido-4-imidazolecarboxamide (R04560, EC 2.1.2.3). Catalysed by phosphoribosylaminoimidazolecarboxamide formyltransferase / IMP cyclohydrolase: purH (ABE85_16445).
11. 1-(5'-Phosphoribosyl)-5-formamido-4-imidazolecarboxamide <=> IMP. IMP + H2O <=> 1-(5'-Phosphoribosyl)-5-formamido-4-imidazolecarboxamide (R01127, EC 3.5.4.10). Catalysed by phosphoribosylaminoimidazolecarboxamide formyltransferase / IMP cyclohydrolase: purH.

Reaction sequence 7
1. L-Aspartate <=> 4-Phospho-L-aspartate. ATP + L-Aspartate <=> ADP + 4-Phospho-L-aspartate (R00480, EC 2.7.2.4). Catalysed by aspartate kinase: ABE85_01415.
2. 4-Phospho-L-aspartate <=> L-Aspartate 4-semialdehyde. L-Aspartate 4-semialdehyde + Orthophosphate + NADP+ <=> 4-Phospho-L-aspartate + NADPH + H+ (R02291, EC 1.2.1.11). Catalysed by aspartate-semialdehyde dehydrogenase: ABE85_05575.
3. L-Aspartate 4-semialdehyde <=> (2S,4S)-4-Hydroxy-2,3,4,5-tetrahydrodipicolinate. L-Aspartate 4-semialdehyde + Pyruvate <=> (2S,4S)-4-Hydroxy-2,3,4,5-tetrahydrodipicolinate + H2O (R10147, EC 4.3.3.7). Catalysed by 4-hydroxy-tetrahydrodipicolinate synthase: ABE85_10530.
4. (2S,4S)-4-Hydroxy-2,3,4,5-tetrahydrodipicolinate <=> 2,3,4,5-Tetrahydrodipicolinate. 2,3,4,5-Tetrahydrodipicolinate + NAD+ + H2O <=> (2S,4S)-4-Hydroxy-2,3,4,5-tetrahydrodipicolinate + NADH + H+ (R04198, EC 1.17.1.8). Catalysed by 4-hydroxy-tetrahydrodipicolinate reductase: ABE85_24750. Alternatively: 2,3,4,5-Tetrahydrodipicolinate + NADP+ + H2O <=> (2S,4S)-4-Hydroxy-2,3,4,5-tetrahydrodipicolinate + NADPH + H+ (R04199, EC 1.17.1.8). Catalysed by 4-hydroxy-tetrahydrodipicolinate reductase: ABE85_24750.

Name of this pathway: Metabolic pathways - Mitsuaria sp. 7
KEGG pathway miu01100
Class: Pathway map
